Lactobacillus plantarum WJL (Tjmoutinho/Lactobacillus): Riboflavin metabolism
Organism: Lactiplantibacillus plantarum WJL
8 reactions and 6 genes.
The model file names no subsystems; reactions are grouped by the subsystem or pathway that their identifiers have in BiGG, VMH, KEGG or MetaCyc, so a group may be only a fragment of its pathway.

- D-Ribulose5-phosphate => Formate + H+ + 3-4-dihydroxy-2-butanone4-phosphate in the cytosol. D-ribulose 5-phosphate formate-lyase (L-3,4-dihydroxybutan-2-one 4-phosphate-forming) (EC 4.1.99.12), encoded by 1350466_._3_._peg_._683 and 1350466_._3_._peg_._683.
- 4--1-D-Ribitylamino-5-aminouracil + 3-4-dihydroxy-2-butanone4-phosphate <=> 2 H2O + Phosphate + H+ + 6-7-Dimethyl-8--1-D-ribityllumazine in the cytosol. 5-amino-6-(D-ribitylamino)uracil butanedionetransferase (EC 2.5.1.78), encoded by 1350466_._3_._peg_._682.
- H+ + 2 6-7-Dimethyl-8--1-D-ribityllumazine => Riboflavin + 4--1-D-Ribitylamino-5-aminouracil in the cytosol. 6,7-Dimethyl-8-(1-D-ribityl)lumazine:6,7-dimethyl-8-(1-D-ribityl)lumazine 2,3-butanediyltransferase (EC 2.5.1.9), encoded by 1350466_._3_._peg_._684.
- ATP + Riboflavin <=> ADP + FMN + H+ in the cytosol. ATP:riboflavin 5'-phosphotransferase (EC 2.7.1.26), encoded by (1350466_._3_._peg_._120 or 1350466_._3_._peg_._347) and (1350466_._3_._peg_._120 or 1350466_._3_._peg_._347).
- ATP + FMN => PPi + FAD in the cytosol. ATP:FMN adenylyltransferase (EC 2.7.7.2), encoded by (1350466_._3_._peg_._120 or 1350466_._3_._peg_._347) and (1350466_._3_._peg_._120 or 1350466_._3_._peg_._347).
- 3 H2O + GTP => PPi + Formate + 3 H+ + 2,5-Diamino-6-(5'-phosphoribosylamino)-4-pyrimidineone in the cytosol. GTP 7,8-8,9-dihydrolase (diphosphate-forming) (EC 3.5.4.25), encoded by 1350466_._3_._peg_._683.
- H2O + H+ + 2,5-Diamino-6-(5'-phosphoribosylamino)-4-pyrimidineone => NH3 + 5-Amino-6--5-phosphoribosylaminouracil in the cytosol. 2,5-Diamino-6-hydroxy-4-(5-phosphoribosylamino)-pyrimidine 2-aminohydrolase (EC 3.5.4.26), encoded by 1350466_._3_._peg_._685 and 1350466_._3_._peg_._685.
- NADP + 5-Amino-6--5-phosphoribitylaminouracil <=> NADPH + H+ + 5-Amino-6--5-phosphoribosylaminouracil in the cytosol. 5-amino-6-(5-phosphoribitylamino)uracil:NADP+ 1'-oxidoreductase (EC 1.1.1.193), encoded by 1350466_._3_._peg_._685 or 1350466_._3_._peg_._685.